Tryptophan metabolism in Bacillus cereus VD200
Subsystem of AGORA2 Bacillus cereus VD200, a genome-scale metabolic model of Bacillus cereus VD200, version 2.01. It holds 20 reactions and 49 genes.

1. Acetyl Coenzyme A C-Acetyltransferase, EC 2.3.1.9
   2 Acetyl-CoA ⇌ Acetoacetyl-CoA + CoA  (cytosol)
   Genes: IKG_RS26850 or (IKG_RS20110 or IKG_RS25230 or IKG_RS17755) or (IKG_RS20110 or WP_001077998.1 or WP_011110498.1 or WP_001206333.1 or IKG_RS17755 or WP_000552081.1 or IKG_RS25230)

2. 2-Aminomuconate Reductase, EC 1.5.1.-
   2-aminomuconate(2-) + H2O + H+ + NADPH → 2-oxoadipate(2-) + NADP+ + Ammonium  (cytosol)
   Genes: WP_000259555.1

3. anthranilate synthase, EC 4.1.3.27
   chorismate + L-glutamine → anthranilate + L-glutamate + H+ + Pyruvate  (cytosol)
   Genes: 1053244.3.1120_1.peg or 1053244.3.1121_2.peg

4. anthranilate phosphoribosyltransferase, EC 2.4.2.18
   anthranilate + 5-Phospho-alpha-D-ribose 1-diphosphate → Diphosphate + N-(5-Phospho-D-ribosyl)anthranilate  (cytosol)
   Genes: 1053244.3.1122_5.peg

5. phosphoribosylanthranilate isomerase, EC 5.3.1.24
   N-(5-Phospho-D-ribosyl)anthranilate ⇌ 1-(2-Carboxyphenylamino)-1-deoxy-D-ribulose 5-phosphate  (cytosol)
   Genes: 1053244.3.1124_6.peg

6. indole-3-glycerol-phosphate synthase, EC 4.1.1.48
   1-(2-Carboxyphenylamino)-1-deoxy-D-ribulose 5-phosphate + H+ → C-(3-Indolyl)-glycerol 3-phosphate + CO2 + H2O  (cytosol)
   Genes: 1053244.3.1123_9.peg

7. tryptophan synthase (indoleglycerol phosphate), EC 4.2.1.20
   C-(3-Indolyl)-glycerol 3-phosphate + L-serine → Glyceraldehyde 3-phosphate + H2O + L-tryptophan  (cytosol)
   Genes: 1053244.3.1125_11.peg or 1053244.3.1126_10.peg

8. (1S,2R)-1-C-(indol-3-yl)glycerol 3-phosphate, EC 4.2.1.20
   C-(3-Indolyl)-glycerol 3-phosphate ⇌ Glyceraldehyde 3-phosphate + Indole  (cytosol)
   Genes: (IKG_RS05870 and IKG_RS05865) or IKG_RS22485

9. tryptophan synthase (indole), EC 4.2.1.122, 4.2.1.20
   Indole + L-serine → H2O + L-tryptophan  (cytosol)
   Genes: (IKG_RS05865 and IKG_RS05870) or IKG_RS22485

10. Tryptophan 2-monooxygenase, EC 1.13.12.3
   O2 + L-tryptophan → CO2 + H2O + Indole-3-acetamide  (cytosol)
   Genes: IKG_RS09055 or IKG_RS09520

11. L-Tryptophan:Oxygen 2, 3-Oxidoreductase (Decyclizing), EC 1.13.11.11, 1.13.11.52
   O2 + L-tryptophan → N-formyl-L-kynurenine  (cytosol)
   Genes: (WP_000661963.1 or IKG_RS13140) or (WP_000661963.1 or IKG_RS13140)

12. N-Formyl-L-Kynurenine Amidohydrolase, EC 3.5.1.9
   N-formyl-L-kynurenine + H2O → L-kynurenine + Formate + H+  (cytosol)
   Genes: IKG_RS13145 or WP_000858074.1

13. anthranilate synthase 2, EC 4.1.3.27
   chorismate + Ammonium → anthranilate + H2O + H+ + Pyruvate  (cytosol)
   Genes: (IKG_RS05845 and IKG_RS05840) or (IKG_RS11000 or WP_000312639.1)

14. 5-(2-Formylethyl)-4,6-dihydroxypicolinate: NADP+ Oxidoreductase
   5-(beta-Formylethyl)-4,6-dihydroxypicolinate + H2O + NADP+ ⇌ 5-(beta-Carboxyethyl)-4,6-dihydroxypicolinate + 2 H+ + NADPH  (cytosol)
   Genes: WP_000414846.1 or IKG_RS11500 or WP_000591704.1 or IKG_RS18650

15. 5-(2-Formylethyl)-4,6-dihydroxypicolinate: NAD+ Oxidoreductase
   5-(beta-Formylethyl)-4,6-dihydroxypicolinate + H2O + NAD+ ⇌ 5-(beta-Carboxyethyl)-4,6-dihydroxypicolinate + 2 H+ + NADH  (cytosol)
   Genes: IKG_RS11500 or WP_000591704.1 or IKG_RS18650 or WP_000414846.1

16. 3-Hydroxy-L-glutamate 1-carboxy-lyase
   3-Hydroxy-L-glutamate + H+ ⇌ 4-Amino-3-hydroxybutanoate + CO2  (cytosol)
   Genes: WP_000746227.1 or IKG_RS04815

17. 3-Hydroxy-L-Kynurenine Hydrolase, EC 3.7.1.3
   H2O + 3-hydroxy-L-kynurenine → 3-hydroxyanthranilate + L-alanine  (cytosol)
   Genes: IKG_RS13150 or WP_000276307.1

18. Catalase, EC 1.11.1.6
   2 3-hydroxyanthranilate + 4 O2 → Cinnavalininate + 2 Hydrogen peroxide + 4 H+ + 2 superoxide  (cytosol)
   Genes: WP_001003613.1 or IKG_RS24065 or IKG_RS03870 or WP_000348758.1 or WP_001069177.1 or IKG_RS05390 or IKG_RS24070 or IKG_RS14450 or WP_000500358.1

19. Picolinic Acid Decarboxylase, EC 4.1.1.45
   cis,cis-2-amino-3-(3-oxoprop-1-enyl)but-2-enedioate + H+ → 2-aminomuconate 6-semialdehyde(1-) + CO2  (cytosol)
   Genes: WP_000108802.1

20. serotonin O-methyltransferase
   5-Methyltetrahydrofolate + Serotonin ⇌ 5-Methoxytryptamine + H+ + 5,6,7,8-Tetrahydrofolate  (cytosol)
   Genes: IKG_RS05705 or WP_000444381.1

Genes: IKG_RS26850, IKG_RS20110, IKG_RS25230, IKG_RS17755, WP_001077998.1, WP_011110498.1, WP_001206333.1, WP_000552081.1, WP_000259555.1, 1053244.3.1122_5.peg, 1053244.3.1120_1.peg, 1053244.3.1121_2.peg, IKG_RS05845, IKG_RS05840, IKG_RS11000, WP_000312639.1, WP_000414846.1, IKG_RS11500, WP_000591704.1, IKG_RS18650, IKG_RS13145, WP_000858074.1, WP_000746227.1, IKG_RS04815, IKG_RS13150, WP_000276307.1, WP_001003613.1, IKG_RS24065, IKG_RS03870, WP_000348758.1, WP_001069177.1, IKG_RS05390, IKG_RS24070, IKG_RS14450, WP_000500358.1, 1053244.3.1123_9.peg, IKG_RS09055, IKG_RS09520, WP_000108802.1, 1053244.3.1124_6.peg, IKG_RS05705, WP_000444381.1, WP_000661963.1, IKG_RS13140, 1053244.3.1125_11.peg, 1053244.3.1126_10.peg, IKG_RS05865, IKG_RS05870, IKG_RS22485